One subsystem of filtered-Reactions.tbl (DriesClose/Validation-PaRMMoSaHN), a genome-scale metabolic model of an organism or community that the file does not name: 3 reactions and 3 genes.

- Glucose-1-phosphate + TTP ⇌ PPi + dTDPglucose in the cytosol. dTTP:alpha-D-glucose-1-phosphate thymidylyltransferase (EC 2.7.7.24), encoded by KMAKEL_01395.
- dTDPglucose → H2O + dTDP-4-oxo-6-deoxy-D-glucose in the cytosol. dTDPglucose 4,6-hydro-lyase (EC 4.2.1.46), encoded by KMAKEL_01400.
- 2-Oxoglutarate + dTDP-4-amino-4,6-dideoxy-D-galactose ⇌ L-Glutamate + dTDP-4-oxo-6-deoxy-D-glucose in the cytosol. dTDP-4-amino-4,6-dideoxy-D-galactose:2-oxoglutarate aminotransferase (EC 2.6.1.59), encoded by KMAKEL_05225.

Subsystem: dTDP-N-acetylthomosamine biosynthesis